KBase model GCF_000183135.1: Riboflavin metabolism
Organism: Paludibacter propionicigenes WB4
9 reactions and 5 genes.
The model file names no subsystems; reactions are grouped by the subsystem or pathway that their identifiers have in BiGG, VMH, KEGG or MetaCyc, so a group may be only a fragment of its pathway.

1. D-ribulose 5-phosphate formate-lyase (L-3,4-dihydroxybutan-2-one 4-phosphate-forming) (rxn05040_c0), EC 4.1.99.12
   D-Ribulose5-phosphate => Formate + H+ + 3-4-dihydroxy-2-butanone4-phosphate  (cytosol)
   Genes: PALPR_RS04900

2. 5-amino-6-(D-ribitylamino)uracil butanedionetransferase (rxn03080_c0), EC 2.5.1.78
   4--1-D-Ribitylamino-5-aminouracil + 3-4-dihydroxy-2-butanone4-phosphate <=> 2 H2O + Phosphate + H+ + 6-7-Dimethyl-8--1-D-ribityllumazine  (cytosol)
   Genes: PALPR_RS04015

3. 6,7-Dimethyl-8-(1-D-ribityl)lumazine:6,7-dimethyl-8-(1-D-ribityl)lumazine 2,3-butanediyltransferase (rxn00048_c0), EC 2.5.1.9
   H+ + 2 6-7-Dimethyl-8--1-D-ribityllumazine => Riboflavin + 4--1-D-Ribitylamino-5-aminouracil  (cytosol)
   Genes: PALPR_RS07375

4. ATP:riboflavin 5'-phosphotransferase (rxn00392_c0), EC 2.7.1.26
   ATP + Riboflavin <=> ADP + FMN + H+  (cytosol)
   Genes: PALPR_RS13730

5. ATP:FMN adenylyltransferase (rxn00122_c0), EC 2.7.7.2
   ATP + FMN => PPi + FAD  (cytosol)
   Genes: PALPR_RS13730

6. GTP 7,8-8,9-dihydrolase (diphosphate-forming) (rxn00300_c0), EC 3.5.4.25
   3 H2O + GTP => PPi + Formate + 3 H+ + 2,5-Diamino-6-(5'-phosphoribosylamino)-4-pyrimidineone  (cytosol)
   Genes: PALPR_RS04900

7. 2,5-Diamino-6-hydroxy-4-(5-phosphoribosylamino)-pyrimidine 2-aminohydrolase (rxn02475_c0), EC 3.5.4.26
   H2O + H+ + 2,5-Diamino-6-(5'-phosphoribosylamino)-4-pyrimidineone => NH3 + 5-Amino-6--5-phosphoribosylaminouracil  (cytosol)
   Genes: PALPR_RS06845

8. 5-amino-6-(5-phosphoribitylamino)uracil:NADP+ 1'-oxidoreductase (rxn02474_c0), EC 1.1.1.193
   NADP + 5-Amino-6--5-phosphoribitylaminouracil <=> NADPH + H+ + 5-Amino-6--5-phosphoribosylaminouracil  (cytosol)
   Genes: PALPR_RS06845

9. pyrimidine phosphatase (rxn05039_c0), EC 3.1.3.-, 3.1.3.104
   H2O + 5-Amino-6--5-phosphoribitylaminouracil => Phosphate + 4--1-D-Ribitylamino-5-aminouracil  (cytosol)

Genes: PALPR_RS04900, PALPR_RS13730, PALPR_RS04015, PALPR_RS07375, PALPR_RS06845